photorespiration in an organism or community that the file does not name
Subsystem of PlantCoreMetabolism v1.3.0 (ljs1002/Cannell-et-al-Marchantia-carbon-conversion-efficiency), a genome-scale metabolic model of an organism or community that the file does not name. It holds 9 reactions.

1. GLY3KIN-RXN:Glycerate kinase, EC 2.7.1.31
   Glycerate + 0.9 ATP + 0.1 aATP -> 0.2 aADP + 3-Phosphoglycerate + 0.9 H+ + 0.8 ADP  (plastid)

2. RXN-961:NIL
   D-RIBULOSE-15-P2 + OXYGEN-MOLECULE -> 2 H+ + 3-Phosphoglycerate + CPD-67  (plastid)

3. GPH-RXN:Phosphoglycolate phosphatase, EC 3.1.3.18
   H2O + CPD-67 -> Pi + Glycolate  (plastid)

4. GLYOHMETRANS-RXN:NIL, EC 2.1.2.1
   Tetrahydrofolate + L-Serine <-> H2O + METHYLENE-THF + Glycine  (cytoplasm)

5. GLYOHMETRANS-RXN:NIL, EC 2.1.2.1
   Tetrahydrofolate + L-Serine <-> Glycine + H2O + METHYLENE-THF  (mitochondrion)

6. GCVMULTI-RXN:NIL
   NAD + Tetrahydrofolate + Glycine -> CARBON-DIOXIDE + NH3 + NADH + METHYLENE-THF  (mitochondrion)

7. GLYOHMETRANS-RXN:NIL, EC 2.1.2.1
   L-Serine + Tetrahydrofolate <-> H2O + METHYLENE-THF + Glycine  (plastid)

8. RXN-969:NIL, EC 1.1.3.15
   Glycolate + OXYGEN-MOLECULE -> Glyoxalate + HYDROGEN-PEROXIDE  (peroxisome)

9. GLYCINE-AMINOTRANSFERASE-RXN:Glycine aminotransferase, EC 2.6.1.4
   Glyoxalate + L-Glutamate <-> 2-KETOGLUTARATE + Glycine  (peroxisome)